A KEGG organism pathway
Organism: Microbacterium sp. Clip185 (Prokaryotes > Bacteria > Actinomycetota > Microbacterium)
Projected from a reference pathway through KEGG orthologs, so not all of it need apply to this organism.
Only part of this genome's gene assignments is listed here.

## Reaction sequence 1
(1) Pyruvate + Thiamin diphosphate => 2-(alpha-Hydroxyethyl)thiamine diphosphate. Pyruvate + Thiamin diphosphate <=> 2-(alpha-Hydroxyethyl)thiamine diphosphate + CO2 (R00014, EC 1.2.4.1). Catalysed by pyruvate dehydrogenase E1 component: aceE (PQV94_06990).
(2) 2-(alpha-Hydroxyethyl)thiamine diphosphate + Enzyme N6-(lipoyl)lysine <=> [Dihydrolipoyllysine-residue acetyltransferase] S-acetyldihydrolipoyllysine + Thiamin diphosphate (R03270, EC 1.2.4.1). Catalysed by pyruvate dehydrogenase E1 component: aceE.
(3) [Dihydrolipoyllysine-residue acetyltransferase] S-acetyldihydrolipoyllysine <=> Acetyl-CoA + Enzyme N6-(dihydrolipoyl)lysine. Acetyl-CoA + Enzyme N6-(dihydrolipoyl)lysine <=> CoA + [Dihydrolipoyllysine-residue acetyltransferase] S-acetyldihydrolipoyllysine (R02569, EC 2.3.1.12). Catalysed by pyruvate dehydrogenase E2 component (dihydrolipoyllysine-residue acetyltransferase): sucB (PQV94_07155).
  Alternative to steps 1-3: Pyruvate => Acetyl-CoA. Pyruvate + CoA + NAD+ <=> Acetyl-CoA + CO2 + NADH + H+ (R00209, EC 1.2.1.104). Catalysed by pyruvate dehydrogenase E1 component: aceE; dihydrolipoyl dehydrogenase: lpdA (PQV94_06115), lpdA (PQV94_07160); pyruvate dehydrogenase E2 component (dihydrolipoyllysine-residue acetyltransferase): sucB.
(4) Enzyme N6-(dihydrolipoyl)lysine <=> Enzyme N6-(lipoyl)lysine. Enzyme N6-(dihydrolipoyl)lysine + NAD+ <=> Enzyme N6-(lipoyl)lysine + NADH + H+ (R07618, EC 1.8.1.4). Catalysed by dihydrolipoyl dehydrogenase: lpdA.

## Further reactions
  Succinyl-CoA <=> Succinate. ATP + Succinate + CoA <=> ADP + Orthophosphate + Succinyl-CoA (R00405, EC 6.2.1.5). Catalysed by succinyl-CoA synthetase alpha subunit: sucD (PQV94_03640); succinyl-CoA synthetase beta subunit: sucC (PQV94_03635).
  Succinate <=> Fumarate. Quinone + Succinate <=> Hydroquinone + Fumarate (R02164, EC 1.3.5.1). Catalysed by succinate dehydrogenase flavoprotein subunit: sdhA (PQV94_03960).
  Pyruvate => Oxaloacetate. ATP + Pyruvate + HCO3- <=> ADP + Orthophosphate + Oxaloacetate (R00344, EC 6.4.1.1). Catalysed by pyruvate carboxylase: PQV94_06145.

The pathway described above: Citrate cycle (TCA cycle) - Microbacterium sp. Clip185
KEGG pathway mcli00020
Class: Metabolism > Carbohydrate metabolism

The citrate cycle (TCA cycle, Krebs cycle) is an important aerobic pathway for the final steps of the oxidation of carbohydrates and fatty acids. The cycle starts with acetyl-CoA, the activated form of acetate, derived from glycolysis and pyruvate oxidation for carbohydrates and from beta oxidation of fatty acids. The two-carbon acetyl group in acetyl-CoA is transferred to the four-carbon compound of oxaloacetate to form the six-carbon compound of citrate. In a series of reactions two carbons in citrate are oxidized to CO2 and the reaction pathway supplies NADH for use in the oxidative phosphorylation and other metabolic processes. The pathway also supplies important precursor metabolites including 2-oxoglutarate. At the end of the cycle the remaining four-carbon part is transformed back to oxaloacetate. According to the genome sequence data, many organisms seem to lack genes for the full cycle, but contain genes for specific segments.

## Modules complete in this genome
  Citrate cycle, second carbon oxidation, 2-oxoglutarate => oxaloacetate (M00011)
  Gluconeogenesis, oxaloacetate => fructose-6P (M00003)
  Pyruvate oxidation, pyruvate => acetyl-CoA (M00307)
  Methylcitrate cycle (M00982)
